(R)-cysteate degradation in an organism or community that the file does not name
Subsystem of GCA_025147325.1 (dienerlab/2026_strain_course), a genome-scale metabolic model of an organism or community that the file does not name. It holds 7 reactions and 2 genes.

1. L-Aspartate:2-oxoglutarate aminotransferase (rxn00260_c0), EC 2.6.1.1, 2.6.1.57, 2.6.1.27
   2-Oxoglutarate + L-Aspartate <-> L-Glutamate + Oxaloacetate  (cytosol)
   Genes: CP102262_1_1088 or CP102262_1_1564
   KEGG R00355; MetaNetX MNXR96079

2. L-Phenylalanine:2-oxoglutarate aminotransferase (rxn00493_c0), EC 2.6.1.1, 2.6.1.57, 2.6.1.27
   2-Oxoglutarate + L-Phenylalanine <-> L-Glutamate + Phenylpyruvate  (cytosol)
   Genes: CP102262_1_1088 or CP102262_1_1564
   MetaNetX MNXR102631

3. L-Tyrosine:2-oxoglutarate aminotransferase (rxn00527_c0), EC 2.6.1.1, 2.6.1.57, 2.6.1.27
   2-Oxoglutarate + L-Tyrosine <-> L-Glutamate + p-hydroxyphenylpyruvate  (cytosol)
   Genes: CP102262_1_1088 or CP102262_1_1564
   KEGG R00734; MetaNetX MNXR105000

4. L-Cysteine:2-oxoglutarate aminotransferase (rxn00647_c0), EC 2.6.1.1, 2.6.1.57, 2.6.1.27
   2-Oxoglutarate + L-Cysteine <-> L-Glutamate + Mercaptopyruvate  (cytosol)
   Genes: CP102262_1_1088 or CP102262_1_1564
   KEGG R00895, R00896; MetaNetX MNXR96990

5. L-Cysteate:2-oxoglutarate aminotransferase (rxn01757_c0), EC 2.6.1.1, 2.6.1.57, 2.6.1.27
   2-Oxoglutarate + L-Cysteate <-> L-Glutamate + 3-Sulfopyruvate  (cytosol)
   Genes: CP102262_1_1088 or CP102262_1_1564
   KEGG R02433; MetaNetX MNXR95161

6. 3-Sulfino-L-alanine:2-oxoglutarate aminotransferase (rxn01906_c0), EC 2.6.1.1, 2.6.1.57, 2.6.1.27
   2-Oxoglutarate + 3-Sulfinoalanine <-> L-Glutamate + 3-Sulfinopyruvate  (cytosol)
   Genes: CP102262_1_1088 or CP102262_1_1564
   KEGG R02619; MetaNetX MNXR107620

7. L-erythro-4-Hydroxyglutamate:2-oxoglutarate aminotransferase (rxn15507_c0), EC 2.6.1.1, 2.6.1.57, 2.6.1.27
   2-Oxoglutarate + (2S,4R)-2-amino-4-hydroxypentanedioate <-> L-Glutamate + (2R)-2-hydroxy-4-oxopentanedioate  (cytosol)
   Genes: CP102262_1_1088 or CP102262_1_1564